Pathway: Biosynthesis of secondary metabolites - Novosphingobium sp. P6W (part 1 of 3)
KEGG pathway nov01110
Organism: Novosphingobium sp. P6W (Prokaryotes > Bacteria > Alphaproteobacteria > Novosphingobium)
Derived from the reference map by orthology, which does not show that the pathway is active here.
Only part of this genome's gene assignments is listed here.
Class: Pathway map

[Valine/isoleucine biosynthesis, pyruvate => valine / 2-oxobutanoate => isoleucine (module M00019, complete in this genome)]
1. Pyruvate <=> (S)-2-Acetolactate. (S)-2-Acetolactate + CO2 <=> 2 Pyruvate (R00226, EC 2.2.1.6). Catalysed by acetolactate synthase I/II/III large subunit: TQ38_008020, ilvB (TQ38_010180), TQ38_015260, TQ38_019610; acetolactate synthase I/III small subunit: TQ38_010185.
2. (S)-2-Acetolactate <=> 3-Hydroxy-3-methyl-2-oxobutanoic acid (R05071, EC 1.1.1.86). Catalysed by ketol-acid reductoisomerase: TQ38_010190.
3. 3-Hydroxy-3-methyl-2-oxobutanoic acid <=> (R)-2,3-Dihydroxy-3-methylbutanoate. (R)-2,3-Dihydroxy-3-methylbutanoate + NADP+ <=> 3-Hydroxy-3-methyl-2-oxobutanoic acid + NADPH + H+ (R04440, EC 1.1.1.86). Catalysed by ketol-acid reductoisomerase: TQ38_010190.
- Alternative to steps 2-3: (S)-2-Acetolactate => (R)-2,3-Dihydroxy-3-methylbutanoate. (R)-2,3-Dihydroxy-3-methylbutanoate + NADP+ <=> (S)-2-Acetolactate + NADPH + H+ (R04439, EC 1.1.1.86). Catalysed by ketol-acid reductoisomerase: TQ38_010190.
4. (R)-2,3-Dihydroxy-3-methylbutanoate <=> 3-Methyl-2-oxobutanoic acid. (R)-2,3-Dihydroxy-3-methylbutanoate <=> 3-Methyl-2-oxobutanoic acid + H2O (R04441, EC 4.2.1.9). Catalysed by dihydroxy-acid dehydratase: TQ38_011340.
5. 3-Methyl-2-oxobutanoic acid <=> L-Valine. L-Valine + 2-Oxoglutarate <=> 3-Methyl-2-oxobutanoic acid + L-Glutamate (R01214, EC 2.6.1.42). Catalysed by branched-chain amino acid aminotransferase: TQ38_011925, TQ38_020040.
6. New starting compound: 2-Oxobutanoate <=> (S)-2-Aceto-2-hydroxybutanoate. Pyruvate + 2-Oxobutanoate <=> (S)-2-Aceto-2-hydroxybutanoate + CO2 (R08648, EC 2.2.1.6). Catalysed by acetolactate synthase I/II/III large subunit: TQ38_008020, ilvB, TQ38_015260, TQ38_019610; acetolactate synthase I/III small subunit: TQ38_010185.
7. (S)-2-Aceto-2-hydroxybutanoate <=> (R)-3-Hydroxy-3-methyl-2-oxopentanoate (R05069, EC 1.1.1.86). Catalysed by ketol-acid reductoisomerase: TQ38_010190.
8. (R)-3-Hydroxy-3-methyl-2-oxopentanoate <=> (R)-2,3-Dihydroxy-3-methylpentanoate. (R)-2,3-Dihydroxy-3-methylpentanoate + NADP+ <=> (R)-3-Hydroxy-3-methyl-2-oxopentanoate + NADPH + H+ (R05068, EC 1.1.1.86). Catalysed by ketol-acid reductoisomerase: TQ38_010190.
9. (R)-2,3-Dihydroxy-3-methylpentanoate <=> (S)-3-Methyl-2-oxopentanoic acid. (R)-2,3-Dihydroxy-3-methylpentanoate <=> (S)-3-Methyl-2-oxopentanoic acid + H2O (R05070, EC 4.2.1.9). Catalysed by dihydroxy-acid dehydratase: TQ38_011340.
10. (S)-3-Methyl-2-oxopentanoic acid <=> L-Isoleucine. L-Isoleucine + 2-Oxoglutarate <=> (S)-3-Methyl-2-oxopentanoic acid + L-Glutamate (R02199, EC 2.6.1.42). Catalysed by branched-chain amino acid aminotransferase: TQ38_011925, TQ38_020040.

[Histidine biosynthesis, PRPP => histidine (module M00026, complete in this genome)]
1. 5-Phospho-alpha-D-ribose 1-diphosphate <=> 1-(5-Phospho-D-ribosyl)-ATP. 1-(5-Phospho-D-ribosyl)-ATP + Diphosphate <=> ATP + 5-Phospho-alpha-D-ribose 1-diphosphate (R01071, EC 2.4.2.17). Catalysed by ATP phosphoribosyltransferase: TQ38_010545.
2. 1-(5-Phospho-D-ribosyl)-ATP <=> Phosphoribosyl-AMP. 1-(5-Phospho-D-ribosyl)-ATP + H2O <=> Phosphoribosyl-AMP + Diphosphate (R04035, EC 3.6.1.31). Catalysed by phosphoribosyl-ATP pyrophosphohydrolase: TQ38_014430.
3. Phosphoribosyl-AMP <=> 5-(5-Phospho-D-ribosylaminoformimino)-1-(5-phosphoribosyl)-imidazole-4-carboxamide. Phosphoribosyl-AMP + H2O <=> 5-(5-Phospho-D-ribosylaminoformimino)-1-(5-phosphoribosyl)-imidazole-4-carboxamide (R04037, EC 3.5.4.19). Catalysed by phosphoribosyl-AMP cyclohydrolase: TQ38_009820.
4. 5-(5-Phospho-D-ribosylaminoformimino)-1-(5-phosphoribosyl)-imidazole-4-carboxamide <=> N-(5'-Phospho-D-1'-ribulosylformimino)-5-amino-1-(5''-phospho-D-ribosyl)-4-imidazolecarboxamide (R04640, EC 5.3.1.16). Catalysed by phosphoribosylformimino-5-aminoimidazole carboxamide ribotide isomerase: hisA (TQ38_014450).
5. N-(5'-Phospho-D-1'-ribulosylformimino)-5-amino-1-(5''-phospho-D-ribosyl)-4-imidazolecarboxamide <=> D-erythro-1-(Imidazol-4-yl)glycerol 3-phosphate. N-(5'-Phospho-D-1'-ribulosylformimino)-5-amino-1-(5''-phospho-D-ribosyl)-4-imidazolecarboxamide + L-Glutamine <=> D-erythro-1-(Imidazol-4-yl)glycerol 3-phosphate + 1-(5'-Phosphoribosyl)-5-amino-4-imidazolecarboxamide + L-Glutamate (R04558, EC 4.3.2.10). Catalysed by imidazole glycerol-phosphate synthase subunit HisF: TQ38_014440; imidazole glycerol-phosphate synthase subunit HisH: TQ38_014455.
6. D-erythro-1-(Imidazol-4-yl)glycerol 3-phosphate <=> 3-(Imidazol-4-yl)-2-oxopropyl phosphate. D-erythro-1-(Imidazol-4-yl)glycerol 3-phosphate <=> 3-(Imidazol-4-yl)-2-oxopropyl phosphate + H2O (R03457, EC 4.2.1.19). Catalysed by imidazoleglycerol-phosphate dehydratase: TQ38_014465.
7. 3-(Imidazol-4-yl)-2-oxopropyl phosphate <=> L-Histidinol phosphate. L-Histidinol phosphate + 2-Oxoglutarate <=> 3-(Imidazol-4-yl)-2-oxopropyl phosphate + L-Glutamate (R03243, EC 2.6.1.9). Catalysed by histidinol-phosphate aminotransferase: TQ38_014595.
8. L-Histidinol phosphate <=> L-Histidinol. L-Histidinol phosphate + H2O <=> L-Histidinol + Orthophosphate (R03013, EC 3.1.3.15). Catalysed by histidinol-phosphatase: TQ38_016175.
9. L-Histidinol <=> L-Histidinal. L-Histidinol + NAD+ <=> L-Histidinal + NADH + H+ (R03012, EC 1.1.1.23). Catalysed by histidinol dehydrogenase: hisD (TQ38_010550).
10. L-Histidinal <=> L-Histidine. L-Histidinal + H2O + NAD+ <=> L-Histidine + NADH + H+ (R01163, EC 1.1.1.23). Catalysed by histidinol dehydrogenase: hisD.

[Shikimate pathway, phosphoenolpyruvate + erythrose-4P => chorismate (module M00022, complete in this genome)]
1. Phosphoenolpyruvate + D-Erythrose 4-phosphate <=> 2-Dehydro-3-deoxy-D-arabino-heptonate 7-phosphate. Phosphoenolpyruvate + D-Erythrose 4-phosphate + H2O <=> 2-Dehydro-3-deoxy-D-arabino-heptonate 7-phosphate + Orthophosphate (R01826, EC 2.5.1.54). Catalysed by 3-deoxy-7-phosphoheptulonate synthase: TQ38_006605.
2. 2-Dehydro-3-deoxy-D-arabino-heptonate 7-phosphate <=> 3-Dehydroquinate. 2-Dehydro-3-deoxy-D-arabino-heptonate 7-phosphate <=> 3-Dehydroquinate + Orthophosphate (R03083, EC 4.2.3.4). Catalysed by 3-dehydroquinate synthase: TQ38_007340.
3. 3-Dehydroquinate <=> 3-Dehydroshikimate. 3-Dehydroquinate <=> 3-Dehydroshikimate + H2O (R03084, EC 4.2.1.10). Catalysed by 3-dehydroquinate dehydratase II: aroQ (TQ38_007200).
4. 3-Dehydroshikimate <=> Shikimate. Shikimate + NADP+ <=> 3-Dehydroshikimate + NADPH + H+ (R02413, EC 1.1.1.25). Catalysed by shikimate dehydrogenase: aroE (TQ38_000640), TQ38_024060.
5. Shikimate <=> Shikimate 3-phosphate. ATP + Shikimate <=> ADP + Shikimate 3-phosphate (R02412, EC 2.7.1.71). Catalysed by shikimate kinase: TQ38_007345.
6. Shikimate 3-phosphate <=> 5-O-(1-Carboxyvinyl)-3-phosphoshikimate. Phosphoenolpyruvate + Shikimate 3-phosphate <=> Orthophosphate + 5-O-(1-Carboxyvinyl)-3-phosphoshikimate (R03460, EC 2.5.1.19). Catalysed by 3-phosphoshikimate 1-carboxyvinyltransferase: aroA (TQ38_012235).
7. 5-O-(1-Carboxyvinyl)-3-phosphoshikimate <=> Chorismate. 5-O-(1-Carboxyvinyl)-3-phosphoshikimate <=> Chorismate + Orthophosphate (R01714, EC 4.2.3.5). Catalysed by chorismate synthase: TQ38_002810.

[Tryptophan biosynthesis, chorismate => tryptophan (module M00023, complete in this genome)]
1. Chorismate <=> Anthranilate. Chorismate + Ammonia <=> Anthranilate + Pyruvate + H2O (R00985, EC 4.1.3.27). Catalysed by anthranilate synthase component I: trpE (TQ38_008400); anthranilate synthase component II: TQ38_008385. Alternatively: Chorismate + L-Glutamine <=> Anthranilate + Pyruvate + L-Glutamate (R00986, EC 4.1.3.27). Catalysed by anthranilate synthase component I: trpE; anthranilate synthase component II: TQ38_008385.
2. Anthranilate <=> N-(5-Phospho-D-ribosyl)anthranilate. N-(5-Phospho-D-ribosyl)anthranilate + Diphosphate <=> Anthranilate + 5-Phospho-alpha-D-ribose 1-diphosphate (R01073, EC 2.4.2.18). Catalysed by anthranilate phosphoribosyltransferase: trpD (TQ38_008380).
3. N-(5-Phospho-D-ribosyl)anthranilate <=> 1-(2-Carboxyphenylamino)-1-deoxy-D-ribulose 5-phosphate (R03509, EC 5.3.1.24). Catalysed by phosphoribosylanthranilate isomerase: TQ38_012355.
4. 1-(2-Carboxyphenylamino)-1-deoxy-D-ribulose 5-phosphate <=> Indoleglycerol phosphate. 1-(2-Carboxyphenylamino)-1-deoxy-D-ribulose 5-phosphate <=> Indoleglycerol phosphate + CO2 + H2O (R03508, EC 4.1.1.48). Catalysed by indole-3-glycerol phosphate synthase: TQ38_008375.
5. Indoleglycerol phosphate <=> L-Tryptophan. L-Serine + Indoleglycerol phosphate <=> L-Tryptophan + D-Glyceraldehyde 3-phosphate + H2O (R02722, EC 4.2.1.20). Catalysed by tryptophan synthase alpha chain: TQ38_012375; tryptophan synthase beta chain: trpB (TQ38_008535), trpB (TQ38_012365).

[Glyoxylate cycle (module M00012, complete in this genome)]
1. Acetyl-CoA + Oxaloacetate <=> Citrate. Citrate + CoA <=> Acetyl-CoA + H2O + Oxaloacetate (R00351, EC 2.3.3.1, 2.3.3.5). Catalysed by citrate synthase: gltA (TQ38_008345); 2-methylcitrate synthase: TQ38_026865.
2. Citrate <=> cis-Aconitate. Citrate <=> cis-Aconitate + H2O (R01325, EC 4.2.1.3). Catalysed by aconitate hydratase 2 / 2-methylisocitrate dehydratase: TQ38_017775; aconitate hydratase A / 2-methylisocitrate dehydratase: acnA (TQ38_015730), acnA (TQ38_026875).
3. cis-Aconitate <=> Isocitrate. Isocitrate <=> cis-Aconitate + H2O (R01900, EC 4.2.1.3). Catalysed by aconitate hydratase 2 / 2-methylisocitrate dehydratase: TQ38_017775; aconitate hydratase A / 2-methylisocitrate dehydratase: acnA.
4. Isocitrate <=> Glyoxylate. Isocitrate <=> Succinate + Glyoxylate (R00479, EC 4.1.3.1). Catalysed by isocitrate/methylisocitrate lyase: TQ38_012625.
5. Acetyl-CoA + Glyoxylate <=> (S)-Malate. (S)-Malate + CoA <=> Acetyl-CoA + H2O + Glyoxylate (R00472, EC 2.3.3.9). Catalysed by malate synthase: TQ38_006950.
6. (S)-Malate <=> Oxaloacetate. (S)-Malate + NAD+ <=> Oxaloacetate + NADH + H+ (R00342, EC 1.1.1.37). Catalysed by malate dehydrogenase: mdh (TQ38_013345).

[Threonine biosynthesis, aspartate => homoserine => threonine (module M00018, complete in this genome)]
1. L-Aspartate <=> 4-Phospho-L-aspartate. ATP + L-Aspartate <=> ADP + 4-Phospho-L-aspartate (R00480, EC 2.7.2.4). Catalysed by aspartate kinase: TQ38_002840, TQ38_019220.
2. 4-Phospho-L-aspartate <=> L-Aspartate 4-semialdehyde. L-Aspartate 4-semialdehyde + Orthophosphate + NADP+ <=> 4-Phospho-L-aspartate + NADPH + H+ (R02291, EC 1.2.1.11). Catalysed by aspartate-semialdehyde dehydrogenase: TQ38_007105, TQ38_015650.
3. L-Aspartate 4-semialdehyde <=> L-Homoserine. L-Homoserine + NAD+ <=> L-Aspartate 4-semialdehyde + NADH + H+ (R01773, EC 1.1.1.3). Catalysed by homoserine dehydrogenase: TQ38_016150. Alternatively: L-Homoserine + NADP+ <=> L-Aspartate 4-semialdehyde + NADPH + H+ (R01775, EC 1.1.1.3). Catalysed by homoserine dehydrogenase: TQ38_016150.
4. L-Homoserine <=> O-Phospho-L-homoserine. ATP + L-Homoserine <=> ADP + O-Phospho-L-homoserine (R01771, EC 2.7.1.39). Catalysed by homoserine kinase type II: thrB (TQ38_006555).
5. O-Phospho-L-homoserine <=> L-Threonine. O-Phospho-L-homoserine + H2O <=> L-Threonine + Orthophosphate (R01466, EC 4.2.3.1). Catalysed by threonine synthase: TQ38_015080.

[Lycopene biosynthesis, geranylgeranyl-PP => lycopene (module M00097, complete in this genome)]
1. Geranylgeranyl diphosphate <=> Prephytoene diphosphate. 2 Geranylgeranyl diphosphate <=> Diphosphate + Prephytoene diphosphate (R02065, EC 2.5.1.32). Catalysed by 15-cis-phytoene synthase: TQ38_003970, TQ38_009530.
2. Prephytoene diphosphate <=> 15-cis-Phytoene. Prephytoene diphosphate <=> Diphosphate + 15-cis-Phytoene (R04218, EC 2.5.1.32). Catalysed by 15-cis-phytoene synthase: TQ38_003970, TQ38_009530.
3. 15-cis-Phytoene <=> 15,9'-dicis-Phytofluene. Reaction R09653.
4. 15,9'-dicis-Phytofluene <=> 9,15,9'-tricis-zeta-Carotene. Reaction R09654.
5. 9,15,9'-tricis-zeta-Carotene <=> 9,9'-dicis-zeta-Carotene. Reaction R09655.
6. 9,9'-dicis-zeta-Carotene <=> 7,9,9'-tricis-Neurosporene. Reaction R09656.
7. 7,9,9'-tricis-Neurosporene <=> 7,9,7',9'-tetracis-Lycopene. Reaction R09658.
8. 7,9,7',9'-tetracis-Lycopene <=> Lycopene. Reaction R07512.
9. From the product of step 2: 15-cis-Phytoene <=> all-trans-Phytofluene. 15-cis-Phytoene + Acceptor <=> all-trans-Phytofluene + Reduced acceptor (R09692, EC 1.3.99.28, 1.3.99.29, 1.3.99.31). Catalysed by phytoene desaturase: TQ38_003985, TQ38_008555.
10. all-trans-Phytofluene <=> all-trans-zeta-Carotene. all-trans-Phytofluene + Acceptor <=> all-trans-zeta-Carotene + Reduced acceptor (R04787, EC 1.3.99.28, 1.3.99.29, 1.3.99.31). Catalysed by phytoene desaturase: TQ38_003985, TQ38_008555.
11. all-trans-zeta-Carotene <=> all-trans-Neurosporene. all-trans-zeta-Carotene + Reduced acceptor + Oxygen <=> all-trans-Neurosporene + 2 H2O + Acceptor (R04798, EC 1.3.99.26, 1.3.99.28, 1.3.99.31). Catalysed by phytoene desaturase: TQ38_003985, TQ38_008555.
12. all-trans-Neurosporene <=> Lycopene. all-trans-Neurosporene + Reduced acceptor + Oxygen <=> Lycopene + Acceptor + 2 H2O (R04800, EC 1.3.99.26, 1.3.99.31). Catalysed by phytoene desaturase: TQ38_003985, TQ38_008555.

[Trehalose biosynthesis, D-glucose-1P => trehalose (module M00565, complete in this genome)]
1. D-Glucose 1-phosphate <=> ADP-glucose. ATP + D-Glucose 1-phosphate <=> Diphosphate + ADP-glucose (R00948, EC 2.7.7.27). Catalysed by glucose-1-phosphate adenylyltransferase: glgC (TQ38_013070).
2. ADP-glucose <=> Amylose. ADP-glucose + Amylose <=> ADP + Amylose (R02421, EC 2.4.1.21). Catalysed by starch synthase: TQ38_013065.
3. Amylose <=> Starch (R02110, EC 2.4.1.18). Catalysed by 1,4-alpha-glucan branching enzyme: TQ38_013075.
4. Starch <=> Maltodextrin. Starch + n H2O <=> (n+1) Maltodextrin (R11261, EC 3.2.1.68). Catalysed by isoamylase: glgX (TQ38_017565).
5. Maltodextrin <=> 1-alpha-D-[(1->4)-alpha-D-Glucosyl](n-1)-alpha-D-glucopyranoside (R01824, EC 5.4.99.15). Catalysed by (1->4)-alpha-D-glucan 1-alpha-D-glucosylmutase: treY (TQ38_017575).
6. 1-alpha-D-[(1->4)-alpha-D-Glucosyl](n-1)-alpha-D-glucopyranoside <=> alpha,alpha-Trehalose. 1-alpha-D-[(1->4)-alpha-D-Glucosyl](n-1)-alpha-D-glucopyranoside + H2O <=> alpha,alpha-Trehalose + Maltodextrin (R11256, EC 3.2.1.141). Catalysed by maltooligosyltrehalose trehalohydrolase: treZ (TQ38_017570).

[Leucine biosynthesis, 2-oxoisovalerate => 2-oxoisocaproate (module M00432, complete in this genome)]
1. 3-Methyl-2-oxobutanoic acid + Acetyl-CoA <=> alpha-Isopropylmalate. alpha-Isopropylmalate + CoA <=> Acetyl-CoA + 3-Methyl-2-oxobutanoic acid + H2O (R01213, EC 2.3.3.13). Catalysed by 2-isopropylmalate synthase: leuA (TQ38_007935).
2. alpha-Isopropylmalate <=> (2R,3S)-3-Isopropylmalate. alpha-Isopropylmalate <=> 2-Isopropylmaleate + H2O (R03968, EC 4.2.1.33). Catalysed by 3-isopropylmalate/(R)-2-methylmalate dehydratase large subunit: leuC (TQ38_004235), leuC (TQ38_023410), TQ38_023515; 3-isopropylmalate/(R)-2-methylmalate dehydratase small subunit: leuD (TQ38_004225), leuD (TQ38_023405), leuD (TQ38_023510). Then: (2R,3S)-3-Isopropylmalate <=> 2-Isopropylmaleate + H2O (R04001, EC 4.2.1.33). Catalysed by 3-isopropylmalate/(R)-2-methylmalate dehydratase large subunit: leuC, TQ38_023515; 3-isopropylmalate/(R)-2-methylmalate dehydratase small subunit: leuD.
3. (2R,3S)-3-Isopropylmalate => 4-Methyl-2-oxopentanoate. (2R,3S)-3-Isopropylmalate + NAD+ <=> (2S)-2-Isopropyl-3-oxosuccinate + NADH + H+ (R04426, EC 1.1.1.85). Catalysed by 3-isopropylmalate dehydrogenase: leuB (TQ38_011895). Then: 4-Methyl-2-oxopentanoate + CO2 <=> (2S)-2-Isopropyl-3-oxosuccinate (R01652). Non-enzymatic.

[dTDP-L-Rha biosynthesis, Glc-1P => dTDP-L-Rha (module M00793, complete in this genome)]
1. D-Glucose 1-phosphate <=> dTDP-glucose. dTTP + D-Glucose 1-phosphate <=> Diphosphate + dTDP-glucose (R02328, EC 2.7.7.24). Catalysed by glucose-1-phosphate thymidylyltransferase: rfbA (TQ38_003600).
2. dTDP-glucose <=> dTDP-4-oxo-6-deoxy-D-glucose. dTDP-glucose <=> dTDP-4-oxo-6-deoxy-D-glucose + H2O (R06513, EC 4.2.1.46). Catalysed by dTDP-glucose 4,6-dehydratase: rfbB (TQ38_003615).
3. dTDP-4-oxo-6-deoxy-D-glucose <=> dTDP-4-dehydro-beta-L-rhamnose (R06514, EC 5.1.3.13). Catalysed by dTDP-4-dehydrorhamnose 3,5-epimerase: rfbC (TQ38_003605).
4. dTDP-4-dehydro-beta-L-rhamnose <=> dTDP-L-rhamnose. dTDP-L-rhamnose + NADP+ <=> dTDP-4-dehydro-beta-L-rhamnose + NADPH + H+ (R02777, EC 1.1.1.133). Catalysed by dTDP-4-dehydrorhamnose reductase: rfbD (TQ38_003610).

[Zeaxanthin biosynthesis, lycopene => beta-carotene => zeaxanthin (module M01045, complete in this genome)]
1. Lycopene <=> gamma-Carotene (R05341, EC 5.5.1.19). Catalysed by lycopene beta-cyclase: crtY (TQ38_003990).
2. gamma-Carotene <=> beta-Carotene (R03824, EC 5.5.1.19). Catalysed by lycopene beta-cyclase: crtY.
3. beta-Carotene <=> beta-Cryptoxanthin. beta-Carotene + 2 Reduced ferredoxin + H+ + Oxygen <=> beta-Cryptoxanthin + 2 Oxidized ferredoxin + H2O (R07558, EC 1.14.15.24). Catalysed by beta-carotene 3-hydroxylase: TQ38_004250.
4. beta-Cryptoxanthin <=> Zeaxanthin. beta-Cryptoxanthin + 2 Reduced ferredoxin + H+ + Oxygen <=> Zeaxanthin + 2 Oxidized ferredoxin + H2O (R07559, EC 1.14.15.24). Catalysed by beta-carotene 3-hydroxylase: TQ38_004250.

[Phenylalanine biosynthesis, chorismate => phenylpyruvate => phenylalanine (module M00024, complete in this genome)]
1. Chorismate <=> Prephenate (R01715, EC 5.4.99.5). Catalysed by chorismate mutase: TQ38_007050.
2. Prephenate <=> Phenylpyruvate. Prephenate <=> Phenylpyruvate + H2O + CO2 (R01373, EC 4.2.1.51). Catalysed by prephenate dehydratase: TQ38_001640.
3. Phenylpyruvate <=> L-Phenylalanine. L-Phenylalanine + 2-Oxoglutarate <=> Phenylpyruvate + L-Glutamate (R00694, EC 2.6.1.1, 2.6.1.57, 2.6.1.9). Catalysed by aspartate aminotransferase: TQ38_015865; histidinol-phosphate aminotransferase: TQ38_014595; aromatic-amino-acid transaminase: TQ38_012910.

[Tyrosine biosynthesis, chorismate => arogenate => tyrosine (module M00040, complete in this genome)]
1. Chorismate <=> Prephenate. Reaction R01715 (TQ38_007050), as in step 1 of module M00024.
2. Prephenate <=> L-Arogenate. Oxaloacetate + L-Arogenate <=> L-Aspartate + Prephenate (R01731, EC 2.6.1.57). Catalysed by aromatic-amino-acid transaminase: TQ38_012910.
3. L-Arogenate <=> L-Tyrosine. L-Arogenate + NAD+ <=> L-Tyrosine + CO2 + NADH + H+ (R00732, EC 1.3.1.43). Catalysed by cyclohexadieny/prephenate dehydrogenase: TQ38_014600.

[Cysteine biosynthesis, serine => cysteine (module M00021, complete in this genome)]
1. L-Serine <=> O-Acetyl-L-serine. L-Serine + Acetyl-CoA <=> O-Acetyl-L-serine + CoA (R00586, EC 2.3.1.30). Catalysed by serine O-acetyltransferase: TQ38_007300.
2. O-Acetyl-L-serine + Hydrogen sulfide <=> L-Cysteine. O-Acetyl-L-serine + Hydrogen sulfide <=> L-Cysteine + Acetate (R00897, EC 2.5.1.47). Catalysed by cysteine synthase: cysK (TQ38_009815), TQ38_013915.

[Riboflavin biosynthesis, plants and bacteria, GTP => riboflavin/FMN/FAD (module M00125, partly present)]
1. GTP <=> 2,5-Diamino-6-(5-phospho-D-ribosylamino)pyrimidin-4(3H)-one. GTP + 4 H2O <=> Formate + 2,5-Diamino-6-(5-phospho-D-ribosylamino)pyrimidin-4(3H)-one + 2 Orthophosphate (R00425, EC 3.5.4.25). Catalysed by GTP cyclohydrolase II: ribA (TQ38_003430); 3,4-dihydroxy 2-butanone 4-phosphate synthase / GTP cyclohydrolase II: ribB (TQ38_005275), ribB (TQ38_009980).
2. 2,5-Diamino-6-(5-phospho-D-ribosylamino)pyrimidin-4(3H)-one <=> 5-Amino-6-(5'-phosphoribosylamino)uracil. 2,5-Diamino-6-(5-phospho-D-ribosylamino)pyrimidin-4(3H)-one + H2O <=> 5-Amino-6-(5'-phosphoribosylamino)uracil + Ammonia (R03459, EC 3.5.4.26). Catalysed by diaminohydroxyphosphoribosylaminopyrimidine deaminase / 5-amino-6-(5-phosphoribosylamino)uracil reductase: ribD (TQ38_005520).
3. 5-Amino-6-(5'-phosphoribosylamino)uracil <=> 5-Amino-6-(5'-phospho-D-ribitylamino)uracil. 5-Amino-6-(5'-phospho-D-ribitylamino)uracil + NADP+ <=> 5-Amino-6-(5'-phosphoribosylamino)uracil + NADPH + H+ (R03458, EC 1.1.1.193). Catalysed by diaminohydroxyphosphoribosylaminopyrimidine deaminase / 5-amino-6-(5-phosphoribosylamino)uracil reductase: ribD.
4. 5-Amino-6-(5'-phospho-D-ribitylamino)uracil <=> 5-Amino-6-(1-D-ribitylamino)uracil. Reaction R07280.
5. New starting compound: D-Ribulose 5-phosphate <=> L-3,4-Dihydroxybutan-2-one 4-phosphate. D-Ribulose 5-phosphate <=> L-3,4-Dihydroxybutan-2-one 4-phosphate + Formate (R07281, EC 4.1.99.12). Catalysed by 3,4-dihydroxy 2-butanone 4-phosphate synthase / GTP cyclohydrolase II: ribB.
6. 5-Amino-6-(1-D-ribitylamino)uracil + L-3,4-Dihydroxybutan-2-one 4-phosphate <=> 6,7-Dimethyl-8-(D-ribityl)lumazine. 5-Amino-6-(1-D-ribitylamino)uracil + L-3,4-Dihydroxybutan-2-one 4-phosphate <=> 6,7-Dimethyl-8-(D-ribityl)lumazine + 2 H2O + Orthophosphate (R04457, EC 2.5.1.78). Catalysed by 6,7-dimethyl-8-ribityllumazine synthase: TQ38_009985.
7. 6,7-Dimethyl-8-(D-ribityl)lumazine <=> Riboflavin. 2 6,7-Dimethyl-8-(D-ribityl)lumazine <=> Riboflavin + 5-Amino-6-(1-D-ribitylamino)uracil (R00066, EC 2.5.1.9). Catalysed by riboflavin synthase: TQ38_005515.
8. Riboflavin <=> FMN. ATP + Riboflavin <=> ADP + FMN (R00549, EC 2.7.1.26). Catalysed by riboflavin kinase / FMN adenylyltransferase: TQ38_000825.
9. FMN <=> FAD. ATP + FMN <=> Diphosphate + FAD (R00161, EC 2.7.7.2). Catalysed by riboflavin kinase / FMN adenylyltransferase: TQ38_000825.

[Heme biosynthesis, plants and bacteria, glutamate => heme (module M00121, partly present)]
1. L-Glutamate <=> L-Glutamyl-tRNA(Glu). tRNA(Glu) + L-Glutamate + ATP <=> L-Glutamyl-tRNA(Glu) + Diphosphate + AMP (R05578, EC 6.1.1.17). Catalysed by glutamyl-tRNA synthetase: TQ38_008350, TQ38_015655.
2. L-Glutamyl-tRNA(Glu) <=> (S)-4-Amino-5-oxopentanoate. Reaction R04109.
3. (S)-4-Amino-5-oxopentanoate <=> 5-Aminolevulinate. Reaction R02272.
4. 5-Aminolevulinate <=> Porphobilinogen. 2 5-Aminolevulinate <=> Porphobilinogen + 2 H2O (R00036, EC 4.2.1.24). Catalysed by porphobilinogen synthase: TQ38_000510.
5. Porphobilinogen <=> Hydroxymethylbilane. 4 Porphobilinogen + H2O <=> Hydroxymethylbilane + 4 Ammonia (R00084, EC 2.5.1.61). Catalysed by hydroxymethylbilane synthase: TQ38_003725.
6. Hydroxymethylbilane <=> Uroporphyrinogen III. Hydroxymethylbilane <=> Uroporphyrinogen III + H2O (R03165, EC 4.2.1.75). Catalysed by uroporphyrinogen-III synthase: TQ38_003720.
7. Uroporphyrinogen III <=> Coproporphyrinogen III. Uroporphyrinogen III <=> Coproporphyrinogen III + 4 CO2 (R03197, EC 4.1.1.37). Catalysed by uroporphyrinogen decarboxylase: TQ38_000625.
8. Coproporphyrinogen III <=> Protoporphyrinogen IX. Coproporphyrinogen III + Oxygen <=> Protoporphyrinogen IX + 2 CO2 + 2 H2O (R03220, EC 1.3.3.3). Catalysed by coproporphyrinogen III oxidase: TQ38_014315. Alternatively: Coproporphyrinogen III + 2 S-Adenosyl-L-methionine <=> Protoporphyrinogen IX + 2 CO2 + 2 L-Methionine + 2 5'-Deoxyadenosine (R06895, EC 1.3.98.3). Catalysed by oxygen-independent coproporphyrinogen III oxidase: hemN (TQ38_000030).
9. Protoporphyrinogen IX => Protoporphyrin. Protoporphyrinogen IX + 3 Acceptor <=> Protoporphyrin + 3 Reduced acceptor (R12605, EC 1.3.99.-). Catalysed by protoporphyrinogen IX oxidase: TQ38_000620.
10. Protoporphyrin <=> Heme. Protoporphyrin + Fe2+ <=> Heme + 2 H+ (R00310, EC 4.98.1.1). Catalysed by protoporphyrin/coproporphyrin ferrochelatase: TQ38_003535.

[C5 isoprenoid biosynthesis, non-mevalonate pathway (module M00096, partly present)]
1. D-Glyceraldehyde 3-phosphate + Pyruvate <=> 1-Deoxy-D-xylulose 5-phosphate. Pyruvate + D-Glyceraldehyde 3-phosphate <=> 1-Deoxy-D-xylulose 5-phosphate + CO2 (R05636, EC 2.2.1.7). Catalysed by 1-deoxy-D-xylulose-5-phosphate synthase: TQ38_016475.
2. 1-Deoxy-D-xylulose 5-phosphate <=> 2-C-Methyl-D-erythritol 4-phosphate. 2-C-Methyl-D-erythritol 4-phosphate + NADP+ <=> 1-Deoxy-D-xylulose 5-phosphate + NADPH + H+ (R05688, EC 1.1.1.267). Catalysed by 1-deoxy-D-xylulose-5-phosphate reductoisomerase: TQ38_012125.
3. 2-C-Methyl-D-erythritol 4-phosphate <=> 4-(Cytidine 5'-diphospho)-2-C-methyl-D-erythritol. 2-C-Methyl-D-erythritol 4-phosphate + CTP <=> 4-(Cytidine 5'-diphospho)-2-C-methyl-D-erythritol + Diphosphate (R05633, EC 2.7.7.60). Catalysed by 2-C-methyl-D-erythritol 4-phosphate cytidylyltransferase / 2-C-methyl-D-erythritol 2,4-cyclodiphosphate synthase: TQ38_009470.
4. 4-(Cytidine 5'-diphospho)-2-C-methyl-D-erythritol <=> 2-Phospho-4-(cytidine 5'-diphospho)-2-C-methyl-D-erythritol. 4-(Cytidine 5'-diphospho)-2-C-methyl-D-erythritol + ATP <=> 2-Phospho-4-(cytidine 5'-diphospho)-2-C-methyl-D-erythritol + ADP (R05634, EC 2.7.1.148). Catalysed by 4-diphosphocytidyl-2-C-methyl-D-erythritol kinase: TQ38_011350.
5. 2-Phospho-4-(cytidine 5'-diphospho)-2-C-methyl-D-erythritol <=> 2-C-Methyl-D-erythritol 2,4-cyclodiphosphate. 2-Phospho-4-(cytidine 5'-diphospho)-2-C-methyl-D-erythritol <=> 2-C-Methyl-D-erythritol 2,4-cyclodiphosphate + CMP (R05637, EC 4.6.1.12). Catalysed by 2-C-methyl-D-erythritol 4-phosphate cytidylyltransferase / 2-C-methyl-D-erythritol 2,4-cyclodiphosphate synthase: TQ38_009470.
6. 2-C-Methyl-D-erythritol 2,4-cyclodiphosphate <=> 1-Hydroxy-2-methyl-2-butenyl 4-diphosphate. 2-C-Methyl-D-erythritol 2,4-cyclodiphosphate + 2 Reduced ferredoxin <=> 1-Hydroxy-2-methyl-2-butenyl 4-diphosphate + H2O + 2 Oxidized ferredoxin (R08689, EC 1.17.7.1). Catalysed by (E)-4-hydroxy-3-methylbut-2-enyl-diphosphate synthase: TQ38_001690. Alternatively: 1-Hydroxy-2-methyl-2-butenyl 4-diphosphate + H2O + Oxidized flavodoxin <=> 2-C-Methyl-D-erythritol 2,4-cyclodiphosphate + Reduced flavodoxin (R10859, EC 1.17.7.3). Catalysed by (E)-4-hydroxy-3-methylbut-2-enyl-diphosphate synthase: TQ38_001690.
7. 1-Hydroxy-2-methyl-2-butenyl 4-diphosphate <=> Isopentenyl diphosphate. 1-Hydroxy-2-methyl-2-butenyl 4-diphosphate + 2 Reduced ferredoxin + 2 H+ <=> Isopentenyl diphosphate + 2 Oxidized ferredoxin + H2O (R05884, EC 1.17.7.4). Catalysed by 4-hydroxy-3-methylbut-2-en-1-yl diphosphate reductase: TQ38_006560, ispH (TQ38_008560).
8. Isopentenyl diphosphate <=> Dimethylallyl diphosphate. Reaction R01123.

[Lysine biosynthesis, DAP aminotransferase pathway, aspartate => lysine (module M00527, partly present)]
1. L-Aspartate <=> 4-Phospho-L-aspartate. Reaction R00480 (TQ38_002840, TQ38_019220), as in step 1 of module M00018.
2. 4-Phospho-L-aspartate <=> L-Aspartate 4-semialdehyde. Reaction R02291 (TQ38_007105, TQ38_015650), as in step 2 of module M00018.
3. L-Aspartate 4-semialdehyde <=> (2S,4S)-4-Hydroxy-2,3,4,5-tetrahydrodipicolinate. L-Aspartate 4-semialdehyde + Pyruvate <=> (2S,4S)-4-Hydroxy-2,3,4,5-tetrahydrodipicolinate + H2O (R10147, EC 4.3.3.7). Catalysed by 4-hydroxy-tetrahydrodipicolinate synthase: TQ38_004830, TQ38_011815, TQ38_018900.
4. (2S,4S)-4-Hydroxy-2,3,4,5-tetrahydrodipicolinate <=> 2,3,4,5-Tetrahydrodipicolinate. 2,3,4,5-Tetrahydrodipicolinate + NAD+ + H2O <=> (2S,4S)-4-Hydroxy-2,3,4,5-tetrahydrodipicolinate + NADH + H+ (R04198, EC 1.17.1.8). Catalysed by 4-hydroxy-tetrahydrodipicolinate reductase: TQ38_003470. Alternatively: 2,3,4,5-Tetrahydrodipicolinate + NADP+ + H2O <=> (2S,4S)-4-Hydroxy-2,3,4,5-tetrahydrodipicolinate + NADPH + H+ (R04199, EC 1.17.1.8). Catalysed by 4-hydroxy-tetrahydrodipicolinate reductase: TQ38_003470.
5. 2,3,4,5-Tetrahydrodipicolinate <=> LL-2,6-Diaminoheptanedioate. Reaction R07613.
6. LL-2,6-Diaminoheptanedioate <=> meso-2,6-Diaminoheptanedioate (R02735, EC 5.1.1.7). Catalysed by diaminopimelate epimerase: TQ38_006625.
7. meso-2,6-Diaminoheptanedioate <=> L-Lysine. meso-2,6-Diaminoheptanedioate <=> L-Lysine + CO2 (R00451, EC 4.1.1.20). Catalysed by diaminopimelate decarboxylase: TQ38_010960, lysA (TQ38_015170).

[Siroheme biosynthesis, glutamyl-tRNA => siroheme (module M00846, partly present)]
1. L-Glutamyl-tRNA(Glu) <=> (S)-4-Amino-5-oxopentanoate. Reaction R04109.
2. (S)-4-Amino-5-oxopentanoate <=> 5-Aminolevulinate. Reaction R02272.
3. 5-Aminolevulinate <=> Porphobilinogen. Reaction R00036 (TQ38_000510), as in step 4 of module M00121.
4. Porphobilinogen <=> Hydroxymethylbilane. Reaction R00084 (TQ38_003725), as in step 5 of module M00121.
5. Hydroxymethylbilane <=> Uroporphyrinogen III. Reaction R03165 (TQ38_003720), as in step 6 of module M00121.
6. Uroporphyrinogen III <=> Precorrin 2. 2 S-Adenosyl-L-methionine + Uroporphyrinogen III <=> 2 S-Adenosyl-L-homocysteine + Precorrin 2 (R03194, EC 2.1.1.107). Catalysed by uroporphyrin-III C-methyltransferase / precorrin-2 dehydrogenase / sirohydrochlorin ferrochelatase: TQ38_015165; uroporphyrin-III C-methyltransferase: cobA (TQ38_013140), cobA (TQ38_022835).
